workspaceTestingODEs (franciscozorrilla/Chalmers-iGEM2018): Metabolic pathways
Organism: an organism or community that the file does not name
10 reactions.

reaction | equation | compartment | EC | gene rule | PMID
r183: diaminohydroxyphosphoribosylaminopyrimidine deaminase | 2,5-Diamino-6-hydroxy-4-(5'-phosphoribosylamino)-pyrimidine + H2O => 5-Amino-6-(5'-phosphoribosylamino)uracil + Ammonium | c_ere | 3.5.4.26 | - | -
r184: formate-tetrahydrofolate ligase | 10-Formyltetrahydrofolate + ADP + Phosphate <=> ATP + Formate + 5,6,7,8-Tetrahydrofolate | c_ere | 3.5.4.9 | - | -
r181: dihydrofolate reductase | 7,8-Dihydrofolate + NADPH <=> NADP+ + 5,6,7,8-Tetrahydrofolate | c_ere | 1.5.1.3 | - | -
r189: Tetrahydrofolate:L-glutamate gamma-ligase (ADP-forming) | ADP + Phosphate + Tetrahydrofolyl-[Glu](2) <=> ATP + L-Glutamate + 5,6,7,8-Tetrahydrofolate | c_ere | 6.3.2.17 | - | -
r182: dihydrofolate synthase | ATP + Dihydropteroate + L-Glutamate => ADP + 7,8-Dihydrofolate + Phosphate | c_ere | 6.3.2.12 | - | -
r186: methenyltetrahydrofolate cyclohydrolase | 10-Formyltetrahydrofolate <=> H2O + 5,10-Methenyltetrahydrofolate | c_ere | 3.5.4.9 | - | -
r187: methylenetetrahydrofolate dehydrogenase (NADP) | 5,10-Methenyltetrahydrofolate + NADPH <=> 5,10-Methylenetetrahydrofolate + NADP+ | c_ere | 1.5.1.5 | - | -
r185: 3-methyl-2-oxobutanoate hydroxymethyltransferase | 3-Methyl-2-oxobutanoate + H2O + 5,10-Methylenetetrahydrofolate => 2-Dehydropantoate + 5,6,7,8-Tetrahydrofolate | c_ere | 2.1.2.11 | - | -
r188: sedoheptulose 7-phosphate isomerase (reversible) | D-Glycero-D-manno-heptose 7-phosphate <=> Sedoheptulose 7-phosphate | c_ere | 5.3.1.28 | - | -
r361: Long-chain carboxylate:CoA ligase (AMP-forming) | ATP + Coenzyme A + Hexadecanoate <=> AMP + Diphosphate + Hexadecanoyl-CoA | c_ere | 6.2.1.3 | - | -